EMBL GEMs Corynebacterium matruchotii ATCC 14266: Butanoate metabolism
Organism: Corynebacterium matruchotii ATCC 14266
3 reactions and 2 genes.
The model file names no subsystems; reactions are grouped by the subsystem or pathway that their identifiers have in BiGG, VMH, KEGG or MetaCyc, so a group may be only a fragment of its pathway.

1. Acetoin dehydrogenase (ACTD), EC 1.1.1.303
   NAD+ + R Acetoin => H+ + NADH + Diacetyl  (cytosol)
   Genes: HMPREF0299_RS10260 [WP_005520452_1]

2. Acetoin dehydrogenase (ACTDa)
   NADP+ + R Acetoin => H+ + NADPH + Diacetyl  (cytosol)
   Genes: HMPREF0299_RS10260 [WP_005520452_1]

3. HCO3 equilibration reaction (HCO3E), EC 4.2.1.1
   CO2 + H2O <=> H+ + Bicarbonate  (cytosol)
   Genes: HMPREF0299_RS04500 [WP_005524844_1] (can also be spontaneous)

Genes: HMPREF0299_RS10260, HMPREF0299_RS04500